Thiamin biosynthesis in Streptococcus pyogenes M1 GAS
Subsystem of Streptococcus pyogenes M1 GAS SEED model (ModelSEED/ProjectNotebooks), a genome-scale metabolic model of Streptococcus pyogenes M1 GAS. It holds 3 reactions and 2 genes.

reaction | equation | compartment | EC | gene rule | PMID
ATP:thiamin pyrophosphotransferase | ATP + Thiamin <-> AMP + TPP | cytosol | 2.7.6.2 | peg.196 | -
ATP:4-amino-5-hydroxymethyl-2-methylpyrimidine 5-phosphotransferase | ATP + Toxopyrimidine <-> ADP + 4-Amino-5-phosphomethyl-2-methylpyrimidine | cytosol | 2.7.1.49 | peg.1464 | -
ATP:4-amino-2-methyl-5-phosphomethylpyrimidine phosphotransferase | ATP + 4-Amino-5-phosphomethyl-2-methylpyrimidine <-> ADP + 4-Amino-2-methyl-5-diphosphomethylpyrimidine | cytosol | 2.7.4.7 | peg.1464 | -

Genes: peg.196, peg.1464